Magnetospirillum magneticum AMB-1 SEED model (ModelSEED/ProjectNotebooks): KDO2-Lipid A biosynthesis
Organism: Paramagnetospirillum magneticum
10 reactions and 10 genes.

- UDP-N-acetylglucosamine + HMA => UDP-3-O-(beta-hydroxymyristoyl)-N-acetylglucosamine + ACP in the cytosol. (R)-3-Hydroxytetradecanoly-[acyl-carrier-protein]:UDP-N-acetyl- (EC 2.3.1.129), encoded by peg.2187.
- H2O + UDP-3-O-(beta-hydroxymyristoyl)-N-acetylglucosamine <=> Acetate + UDP-3-O-(beta-hydroxymyristoyl)-D-glucosamine in the cytosol. UDP-3-O-acetylglucosamine deacetylase (EC 3.5.1.-), encoded by peg.3451.
- UDP-3-O-(beta-hydroxymyristoyl)-D-glucosamine + HMA => H+ + UDP-2,3-bis(3-hydroxytetradecanoyl)glucosamine + ACP in the cytosol. UDP-3-O-(3-hydroxymyristoyl)glucosamine acyltransferase (EC 2.3.1.-), encoded by peg.2189.
- UDP-2,3-bis(3-hydroxytetradecanoyl)glucosamine + Lipid X <=> UDP + Lipid A disaccharide in the cytosol. UDP-2,3-bis(3-hydroxytetradecanoyl)-beta-D-glucosamine:2,3-bis-(3- (EC 2.4.1.182), encoded by peg.2185.
- ATP + Lipid A disaccharide <=> ADP + Lipid IV(A) in the cytosol. ATP:2,3,2',3'-tetrakis(3-hydroxytetradecanoyl)-D-glucosaminyl-beta- (EC 2.7.1.130), encoded by peg.3673.
- CMP-KDO + Lipid IV(A) <=> CMP + KDO-lipid IV(A) in the cytosol. 3-deoxy-D-manno-octulosonic acid transferase (EC 2.-.-.-), encoded by peg.3672.
- CMP-KDO + KDO-lipid IV(A) <=> CMP + kdo2-lipid iva in the cytosol. 3-deoxy-D-manno-octulosonic acid transferase (EC 2.-.-.-), encoded by peg.3672.
- kdo2-lipid iva + Dodecanoyl-ACP => Lauroyl-KDO2-lipid IV(A) + ACP in the cytosol. Endotoxin Synthesis (lauroyl transferase) (EC 2.3.1.-), encoded by peg.3674.
- H2O + Phosphoenolpyruvate + D-Arabinose5-phosphate => Phosphate + H+ + 3-Deoxy-D-manno-octulosonate8-phosphate in the cytosol. 2-Dehydro-3-deoxy-D-octonate-8-phosphate (EC 2.5.1.55), encoded by peg.1599.
- CTP + KDO => PPi + CMP-KDO in the cytosol. CTP:3-deoxy-D-manno-octulosonate cytidylyltransferase (EC 2.7.7.38), encoded by (peg.129) or (peg.3748).

Genes: peg.2187, peg.3674, peg.3673, peg.1599, peg.129, peg.3748, peg.3672, peg.3451, peg.2185, peg.2189